EMBL GEMs Bacillus subtilis subsp subtilis str 168: Methylglyoxal Metabolism
Organism: Bacillus subtilis subsp subtilis str 168
4 reactions and 9 genes.
The model file names no subsystems; reactions are grouped by the subsystem or pathway that their identifiers have in BiGG, VMH, KEGG or MetaCyc, so a group may be only a fragment of its pathway.

- Dihydroxyacetone phosphate → Methylglyoxal + Phosphate in the cytosol. Methylglyoxal synthase (EC 4.2.3.3), encoded by NP_388554.1 or NP_390129.1 (can also be spontaneous).
- H+ + Methylglyoxal + NADPH → Acetol + NADP+ in the cytosol. Aldose reductase (methylglyoxal) (EC 1.1.1.-), encoded by NP_388296.1 or NP_390562.2.
- Reduced glutathione + Methylglyoxal → (R)-S-Lactoylglutathione in the cytosol. Lactoylglutathione lyase (EC 4.4.1.5), encoded by NP_391583.1 or NP_391716.1.
- H2O + (R)-S-Lactoylglutathione → Reduced glutathione + H+ + D-Lactate in the cytosol. Hydroxyacylglutathione hydrolase (EC 3.1.2.6), encoded by NP_389789.1 or NP_390359.1 or NP_390528.2.

Genes: NP_388296.1, NP_390562.2, NP_389789.1, NP_390359.1, NP_390528.2, NP_391583.1, NP_391716.1, NP_388554.1, NP_390129.1